SRR9205540.asm1 (Gibbons-Lab/2021_microbiome_course_data): Transport
Organism: an organism or community that the file does not name
107 reactions and 55 genes.
The model file names no subsystems; reactions are grouped by the subsystem or pathway that their identifiers have in BiGG, VMH, KEGG or MetaCyc, so a group may be only a fragment of its pathway.

1. 3 methylbutanoic acid transport H symport
   3 methylbutanoic acid [cytosol] + H+ [cytosol] ⇌ 3 methylbutanoic acid [extracellular space] + H+ [extracellular space]

2. Trans-4-Hydroxy-L-proline transport (transport mechanism unknown - evidence from biolog data)
   Trans 4 Hydroxy L proline [extracellular space] ⇌ Trans 4 Hydroxy L proline [cytosol]

3. N-Acetyl-D-glucosamine transport via PEP:Pyr PTS
   N-Acetyl-D-glucosamine [extracellular space] + Phosphoenolpyruvate [cytosol] → N-Acetyl-D-glucosamine 6-phosphate [cytosol] + Pyruvate [cytosol]
   Genes: k141_49_62

4. Galactose transport via PTS
   D-Galactose [extracellular space] + Phosphoenolpyruvate [cytosol] ⇌ D-Galactose 6-phosphate [cytosol] + Pyruvate [cytosol]
   Genes: k141_49_62

5. L-alanine transport via ABC system
   L-Alanine [extracellular space] + ATP [cytosol] + H2O [cytosol] → ADP [cytosol] + L-Alanine [cytosol] + H+ [cytosol] + Phosphate [cytosol]
   Genes: k141_10_19 or k141_42_8 or k141_44_413

6. ARBT6Pt
   Arbutin 6-phosphate [extracellular space] ⇌ Arbutin 6-phosphate [cytosol]

7. Arbutin transport via PEPPyr PTS
   Arbutin [extracellular space] + Phosphoenolpyruvate [cytosol] → Arbutin 6-phosphate [cytosol] + Pyruvate [cytosol]
   Genes: k141_49_62

8. L-arabinose transport via proton symport
   L-Arabinose [extracellular space] + H+ [extracellular space] → L-Arabinose [cytosol] + H+ [cytosol]
   Genes: k141_44_125

9. L-aspartate transport via ABC system, EC 3.6.3.21
   L-Aspartate [extracellular space] + ATP [cytosol] + H2O [cytosol] → ADP [cytosol] + L-Aspartate [cytosol] + H+ [cytosol] + Phosphate [cytosol]
   Genes: k141_42_8 or k141_44_413 or k141_62_25

10. Calcium efflux  via ABC system, EC 3.6.3.8
   ATP [cytosol] + Calcium [cytosol] + H2O [cytosol] → ADP [cytosol] + Calcium [extracellular space] + H+ [cytosol] + Phosphate [cytosol]
   Genes: k141_19_214

11. Cadmium transport out via ABC system, EC 3.6.3.3, 3.6.3.46
   ATP [cytosol] + Cadmium [cytosol] + H2O [cytosol] → ADP [cytosol] + Cadmium [extracellular space] + H+ [cytosol] + Phosphate [cytosol]
   Genes: k141_35_93 or k141_44_118

12. Cadminum transport out via antiport
   Cadmium [cytosol] + H+ [extracellular space] + Potassium [extracellular space] → Cadmium [extracellular space] + H+ [cytosol] + Potassium [cytosol]
   Genes: k141_35_34

13. Choline transport via ABC system
   ATP [cytosol] + Choline [extracellular space] + H2O [cytosol] → ADP [cytosol] + Choline [cytosol] + H+ [cytosol] + Phosphate [cytosol]
   Genes: k141_42_76 or k141_68_19

14. L-cysteine transport via ABC system, EC 3.6.3.21
   ATP [cytosol] + L-Cysteine [extracellular space] + H2O [cytosol] → ADP [cytosol] + L-Cysteine [cytosol] + H+ [cytosol] + Phosphate [cytosol]
   Genes: k141_32_202 or k141_42_8 or k141_44_413

15. Major Facilitator(MFS) TCDB:2.A.1.14.6
   Chloride [extracellular space] ⇌ Chloride [cytosol]
   Genes: k141_68_84

16. D-alanine transport via proton symport
   D-Alanine [extracellular space] + H+ [extracellular space] → D-Alanine [cytosol] + H+ [cytosol]
   Genes: k141_44_153

17. Dodecanoate transport via proton symport
   Dodecanoate (n-C12:0) [periplasm] + H+ [periplasm] → Dodecanoate (n-C12:0) [cytosol] + H+ [cytosol]

18. Dihydroxyacetone transport via facilitated diffusion
   Dihydroxyacetone [extracellular space] ⇌ Dihydroxyacetone [cytosol]
   Genes: k141_17_77

19. Diacetyl diffusion
   Diacetyl [cytosol] ⇌ Diacetyl [extracellular space]

20. D-serine transport via proton symport
   H+ [extracellular space] + D-Serine [extracellular space] → H+ [cytosol] + D-Serine [cytosol]
   Genes: k141_44_153

21. Ethanolamine transport inout via proton symport
   Ethanolamine [extracellular space] + H+ [extracellular space] → Ethanolamine [cytosol] + H+ [cytosol]

22. Iron (II) transport via ABC system
   ATP [cytosol] + Fe2+ [extracellular space] + H2O [cytosol] → ADP [cytosol] + Fe2+ [cytosol] + H+ [cytosol] + Phosphate [cytosol]
   Genes: k141_44_274 or k141_49_44

23. Iron (III) transport via ABC system, EC 3.6.3.30
   ATP [cytosol] + Iron (Fe3+) [extracellular space] + H2O [cytosol] → ADP [cytosol] + Iron (Fe3+) [cytosol] + H+ [cytosol] + Phosphate [cytosol]
   Genes: k141_17_203 or k141_35_88 or k141_44_274 or k141_44_275 or (k141_10_19 and k141_42_8) or (k141_17_203 and k141_44_275) or (k141_44_274 and k141_44_275)

24. Iron  III  dicitrate transport via ABC system
   ATP [cytosol] + 2 Citrate [extracellular space] + Iron (Fe3+) [extracellular space] + H2O [cytosol] → ADP [cytosol] + 2 Citrate [cytosol] + Iron (Fe3+) [cytosol] + H+ [cytosol] + Phosphate [cytosol]
   Genes: k141_44_275 or k141_44_319 or (k141_35_88 and k141_44_275)

25. Formate transport in via proton symport
   Formate [extracellular space] + H+ [extracellular space] → Formate [cytosol] + H+ [cytosol]
   Genes: k141_32_169

26. D-fructose transport via PEP:Pyr PTS
   D-Fructose [extracellular space] + Phosphoenolpyruvate [cytosol] → D-Fructose 1-phosphate [cytosol] + Pyruvate [cytosol]
   Genes: k141_49_62

27. D-fructose transport in via proton symport (periplasm)
   D-Fructose [periplasm] + H+ [periplasm] → D-Fructose [cytosol] + H+ [cytosol]
   Genes: k141_44_125

28. Galactitol transport via PEP:Pyr PTS
   Galactitol [extracellular space] + Phosphoenolpyruvate [cytosol] → Galactitol 1-phosphate [cytosol] + Pyruvate [cytosol]
   Genes: k141_49_62

29. D-Galacturonate transport (transport mechanism unknown - evidence from biolog data)
   D-Galacturonate [extracellular space] ⇌ D-Galacturonate [cytosol]

30. D-galacturonate transport via proton symport, reversible
   D-Galacturonate [extracellular space] + H+ [extracellular space] → D-Galacturonate [cytosol] + H+ [cytosol]
   Genes: k141_17_17

31. D galactose transport in via proton symport
   D-Galactose [extracellular space] + H+ [extracellular space] → D-Galactose [cytosol] + H+ [cytosol]
   Genes: k141_34_19 or k141_44_125

32. D-glucosamine transport via PEP:Pyr PTS
   D-Glucosamine [extracellular space] + Phosphoenolpyruvate [cytosol] → D-Glucosamine 6-phosphate [cytosol] + Pyruvate [cytosol]
   Genes: k141_49_62

33. D-glucuronate transport via proton symport, reversible
   D-Glucuronate [extracellular space] + H+ [extracellular space] → D-Glucuronate [cytosol] + H+ [cytosol]
   Genes: k141_17_149 or k141_17_17

34. D-glucose transport via PEP:Pyr PTS
   D-Glucose [extracellular space] + Phosphoenolpyruvate [cytosol] → D-Glucose 6-phosphate [cytosol] + Pyruvate [cytosol]
   Genes: k141_49_62

35. L-glutamine transport via ABC system, EC 3.6.3.21
   ATP [cytosol] + L-Glutamine [extracellular space] + H2O [cytosol] → ADP [cytosol] + L-Glutamine [cytosol] + H+ [cytosol] + Phosphate [cytosol]
   Genes: k141_32_202 or k141_42_193 or k141_42_8 or k141_44_413 or k141_62_25

36. Glucan transport via ATP transporter
   ATP [cytosol] + Beta-1,3/1,4-glucan (Barley, n=6, Glc beta1->3,4 Glc) [extracellular space] + H2O [cytosol] → ADP [cytosol] + Beta-1,3/1,4-glucan (Barley, n=6, Glc beta1->3,4 Glc) [cytosol] + H+ [cytosol] + Phosphate [cytosol]

37. Glucan transport via ATP transporter
   ATP [cytosol] + Beta-1,3/1,4-glucan (Barley, n=4, Glc beta1->3,4 Glc) [extracellular space] + H2O [cytosol] → ADP [cytosol] + Beta-1,3/1,4-glucan (Barley, n=4, Glc beta1->3,4 Glc) [cytosol] + H+ [cytosol] + Phosphate [cytosol]

38. L-glutamate transport via ABC system, EC 3.6.3.21
   ATP [cytosol] + L-Glutamate [extracellular space] + H2O [cytosol] → ADP [cytosol] + L-Glutamate [cytosol] + H+ [cytosol] + Phosphate [cytosol]
   Genes: k141_42_8 or k141_44_413 or k141_62_25

39. Glycerol 3 phosphate transport in via proton symport
   Glycerol 3-phosphate [extracellular space] + H+ [extracellular space] → Glycerol 3-phosphate [cytosol] + H+ [cytosol]
   Genes: k141_68_11

40. Glycine betaine transport via ABC system
   ATP [cytosol] + Glycine betaine [extracellular space] + H2O [cytosol] → ADP [cytosol] + Glycine betaine [cytosol] + H+ [cytosol] + Phosphate [cytosol]
   Genes: k141_10_19 or k141_35_88 or k141_42_76 or k141_68_19

41. Glycerol-3-phosphate : phosphate antiporter
   Glycerol 3-phosphate [extracellular space] + Phosphate [cytosol] → Glycerol 3-phosphate [cytosol] + Phosphate [extracellular space]
   Genes: k141_68_11

42. Glycine transport via ABC system
   ATP [cytosol] + Glycine [periplasm] + H2O [cytosol] → ADP [cytosol] + Glycine [cytosol] + H+ [cytosol] + Phosphate [cytosol]
   Genes: k141_10_19 or k141_62_25

43. Glutathione transport
   ATP [cytosol] + Reduced glutathione [extracellular space] + H2O [cytosol] → ADP [cytosol] + Reduced glutathione [cytosol] + H+ [cytosol] + Phosphate [cytosol]
   Genes: k141_32_202 or k141_62_25

44. H2s transport (diffusion)
   Hydrogen sulfide [cytosol] ⇌ Hydrogen sulfide [extracellular space]
   Genes: none (spontaneous)

45. Hexadecanoate transport via proton symport
   H+ [periplasm] + Hexadecanoate (n-C16:0) [periplasm] → H+ [cytosol] + Hexadecanoate (n-C16:0) [cytosol]

46. L-histidine transport via ABC system, EC 3.6.3.21
   ATP [cytosol] + H2O [cytosol] + L-Histidine [extracellular space] → ADP [cytosol] + H+ [cytosol] + L-Histidine [cytosol] + Phosphate [cytosol]
   Genes: k141_42_8 or k141_44_413 or k141_68_15

47. L-isoleucine transport via ABC system
   ATP [cytosol] + H2O [cytosol] + L-Isoleucine [extracellular space] → ADP [cytosol] + H+ [cytosol] + L-Isoleucine [cytosol] + Phosphate [cytosol]
   Genes: k141_10_19 or k141_42_8 or k141_44_413

48. Myo-Inositol transport (transport mechanism unknown - evidence from biolog data)
   Myo-Inositol [extracellular space] ⇌ Myo-Inositol [cytosol]

49. Inositol transport in via ABC transport
   ATP [cytosol] + H2O [cytosol] + Myo-Inositol [extracellular space] → ADP [cytosol] + H+ [cytosol] + Myo-Inositol [cytosol] + Phosphate [cytosol]
   Genes: k141_42_8

50. Inositol transport in via proton symport
   H+ [extracellular space] + Myo-Inositol [extracellular space] → H+ [cytosol] + Myo-Inositol [cytosol]
   Genes: k141_44_125

51. Potassium ABC transporter, EC 3.6.3.10, 3.6.3.12
   ATP [cytosol] + H2O [cytosol] + Potassium [extracellular space] → ADP [cytosol] + H+ [cytosol] + Potassium [cytosol] + Phosphate [cytosol]
   Genes: k141_44_117 or k141_44_118 or (k141_44_117 and k141_44_118) or (k141_44_117 and k141_44_118 and k141_44_119)

52. L-leucine transport via ABC system
   ATP [cytosol] + H2O [cytosol] + L-Leucine [extracellular space] → ADP [cytosol] + H+ [cytosol] + L-Leucine [cytosol] + Phosphate [cytosol]
   Genes: k141_10_19 or k141_42_8 or k141_44_413

53. L-leucine transport in via sodium symport
   L-Leucine [periplasm] + Sodium [periplasm] ⇌ L-Leucine [cytosol] + Sodium [cytosol]

54. Laminoribiose transport via ABC-transporter
   ATP [cytosol] + H2O [cytosol] + Laminaribiose [extracellular space] → ADP [cytosol] + H+ [cytosol] + Laminaribiose [cytosol] + Phosphate [cytosol]

55. Maltose transport via PEP:Pyr PTS
   Maltose [extracellular space] + Phosphoenolpyruvate [cytosol] → Maltose 6'-phosphate [cytosol] + Pyruvate [cytosol]
   Genes: k141_49_62

56. Malate HNa lactate antiporter
   2 H+ [extracellular space] + L-Lactate [cytosol] + L-Malate [extracellular space] + Sodium [cytosol] → 2 H+ [cytosol] + L-Lactate [extracellular space] + L-Malate [cytosol] + Sodium [extracellular space]
   Genes: k141_19_143

57. Mannotriose transport via ABC transporter
   ATP [cytosol] + H2O [cytosol] + Mannotriose (beta-1,4) [extracellular space] → ADP [cytosol] + H+ [cytosol] + Mannotriose (beta-1,4) [cytosol] + Phosphate [cytosol]

58. D-mannose transport via PEP:Pyr PTS
   D-Mannose [extracellular space] + Phosphoenolpyruvate [cytosol] → D-Mannose 6-phosphate [cytosol] + Pyruvate [cytosol]
   Genes: k141_49_62

59. D-methionine transport via ABC system
   ATP [cytosol] + H2O [cytosol] + D-Methionine [extracellular space] → ADP [cytosol] + H+ [cytosol] + D-Methionine [cytosol] + Phosphate [cytosol]
   Genes: k141_32_202 or k141_42_193 or k141_62_25

60. L methionine S oxide transport via ABC system
   ATP [cytosol] + H2O [cytosol] + L Methionine S oxide [extracellular space] → ADP [cytosol] + H+ [cytosol] + L Methionine S oxide [cytosol] + Phosphate [cytosol]
   Genes: k141_32_202 or k141_42_193

61. L-methionine transport via ABC system
   ATP [cytosol] + H2O [cytosol] + L-Methionine [extracellular space] → ADP [cytosol] + H+ [cytosol] + L-Methionine [cytosol] + Phosphate [cytosol]
   Genes: k141_32_202 or k141_42_193 or k141_42_8 or k141_44_413 or k141_62_25

62. Magnesium transport in/out via permease (no H+)
   Magnesium [cytosol] ⇌ Magnesium [extracellular space]
   Genes: k141_10_86 or k141_42_33 or k141_42_445

63. Mannitol transport via PEP:Pyr PTS
   D-Mannitol [extracellular space] + Phosphoenolpyruvate [cytosol] → D-Mannitol 1-phosphate [cytosol] + Pyruvate [cytosol]
   Genes: k141_49_60 or (k141_49_60 and k141_49_62)

64. Methanesulfonate transport via ABC system
   ATP [cytosol] + H2O [cytosol] + Methanesulfonate [extracellular space] → ADP [cytosol] + H+ [cytosol] + Methanesulfonate [cytosol] + Phosphate [cytosol]
   Genes: k141_17_46

65. NADH: quinone oxidoreductas, NQR-type
   4 H+ [cytosol] + Sodium [cytosol] + Nicotinamide adenine dinucleotide - reduced [cytosol] + Ubiquinone-8 [cytosol] → 3 H+ [periplasm] + Sodium [periplasm] + Nicotinamide adenine dinucleotide [cytosol] + Ubiquinol-8 [cytosol]
   Genes: k141_32_47 and k141_32_48 and k141_32_49 and k141_32_51

66. Sodium proton antiporter (H:NA is 2)
   2 H+ [extracellular space] + Sodium [cytosol] → 2 H+ [cytosol] + Sodium [extracellular space]
   Genes: k141_44_383 or k141_58_19 or (k141_19_143 and k141_58_19)

67. Octadecanoate transport via proton symport
   H+ [periplasm] + Octadecanoate (n-C18:0) [periplasm] → H+ [cytosol] + Octadecanoate (n-C18:0) [cytosol]

68. Octadecenoate transport via proton symport
   H+ [periplasm] + Octadecenoate (n-C18:1) [periplasm] → H+ [cytosol] + Octadecenoate (n-C18:1) [cytosol]

69. OXAt_1
   Oxalate [extracellular space] ⇌ Oxalate [cytosol]

70. Inorganic diphosphatase (sodium translocation)
   H2O [cytosol] + Sodium [cytosol] + Diphosphate [cytosol] → H+ [cytosol] + Sodium [extracellular space] + 2 Phosphate [cytosol]
   Genes: k141_32_46

71. Propanoyl phosphate transport (transport mechanism unknown - evidence from biolog data)
   Propanoyl phosphate [extracellular space] ⇌ Propanoyl phosphate [cytosol]

72. L-proline transport via ABC system
   ATP [cytosol] + H2O [cytosol] + L-Proline [extracellular space] → ADP [cytosol] + H+ [cytosol] + Phosphate [cytosol] + L-Proline [cytosol]
   Genes: k141_10_19 or k141_35_88 or k141_42_8 or k141_44_413 or k141_68_19

73. Putrescine transport via ABC system, EC 3.6.3.31
   ATP [cytosol] + H2O [cytosol] + Putrescine [extracellular space] → ADP [cytosol] + H+ [cytosol] + Phosphate [cytosol] + Putrescine [cytosol]
   Genes: k141_32_202 or k141_32_79 or k141_49_34 or k141_68_19

74. Raffinose transport in via proton symport
   H+ [extracellular space] + Raffinose [extracellular space] → H+ [cytosol] + Raffinose [cytosol]

75. L-serine transport via ABC system (periplasm)
   ATP [cytosol] + H2O [cytosol] + L-Serine [periplasm] → ADP [cytosol] + H+ [cytosol] + Phosphate [cytosol] + L-Serine [cytosol]
   Genes: k141_10_19

76. Siderophore Mediated Iron Acquisition: Staphyloferrin B transport via ABC
   ATP [cytosol] + H2O [cytosol] + Iron bound extracellular staphyloferrin A [extracellular space] → ADP [cytosol] + Fe2+ [cytosol] + H+ [cytosol] + Phosphate [cytosol] + Staphyloferrin A [cytosol]
   Genes: k141_44_274

77. Siderophore Mediated Iron Acquisition: Staphyloferrin A export
   ATP [cytosol] + H2O [cytosol] + Staphyloferrin A [cytosol] → ADP [cytosol] + H+ [cytosol] + Phosphate [cytosol] + Staphyloferrin A [extracellular space]
   Genes: k141_44_274

78. Sulfate transport in via proton symport
   H+ [extracellular space] + Sulfate [extracellular space] → H+ [cytosol] + Sulfate [cytosol]
   Genes: k141_58_6

79. Spermidine transport via ABC system, EC 3.6.3.31
   ATP [cytosol] + H2O [cytosol] + Spermidine [extracellular space] → ADP [cytosol] + H+ [cytosol] + Phosphate [cytosol] + Spermidine [cytosol]
   Genes: k141_32_202 or k141_32_79

80. Sucrose transport via PEP:Pyr PTS
   Phosphoenolpyruvate [cytosol] + Sucrose [extracellular space] → Pyruvate [cytosol] + Sucrose 6-phosphate [cytosol]
   Genes: k141_49_62

81. Sulfate transport via ABC system, EC 3.6.3.25
   ATP [cytosol] + H2O [cytosol] + Sulfate [extracellular space] → ADP [cytosol] + H+ [cytosol] + Phosphate [cytosol] + Sulfate [cytosol]
   Genes: k141_32_202 or k141_44_413 or k141_58_6 or (k141_44_413 and k141_58_6)

82. D-tartrate transport (transport mechanism unknown - evidence from biolog data)
   D-tartrate [extracellular space] ⇌ D-tartrate [cytosol]

83. Thiamine transport via ABC system
   ATP [cytosol] + H2O [cytosol] + Thiamin [extracellular space] → ADP [cytosol] + H+ [cytosol] + Phosphate [cytosol] + Thiamin [cytosol]
   Genes: k141_17_180

84. Trehalose transport via PEP:Pyr PTS, EC 2.7.1.69
   Phosphoenolpyruvate [cytosol] + Trehalose [extracellular space] → Pyruvate [cytosol] + Alpha,alpha'-Trehalose 6-phosphate [cytosol]
   Genes: k141_49_62

85. Thiosulfate transport via ABC system, EC 3.6.3.25
   ATP [cytosol] + H2O [cytosol] + Thiosulfate [extracellular space] → ADP [cytosol] + H+ [cytosol] + Phosphate [cytosol] + Thiosulfate [cytosol]
   Genes: k141_44_413 and k141_58_6

86. L-valine transport via ABC system
   ATP [cytosol] + H2O [cytosol] + L-Valine [extracellular space] → ADP [cytosol] + H+ [cytosol] + Phosphate [cytosol] + L-Valine [cytosol]
   Genes: k141_10_19 or k141_42_8 or k141_44_413

87. Xylotriose ABC transport
   ATP [cytosol] + H2O [cytosol] + Xylotriose [extracellular space] → ADP [cytosol] + H+ [cytosol] + Phosphate [cytosol] + Xylotriose [cytosol]

88. Oligo-xylan ABC transport
   ATP [cytosol] + H2O [cytosol] + Xylan (4 backbone units, 1 glcur side chain) [extracellular space] → ADP [cytosol] + H+ [cytosol] + Phosphate [cytosol] + Xylan (4 backbone units, 1 glcur side chain) [cytosol]

89. Xylobiose ABC transport
   ATP [cytosol] + H2O [cytosol] + Xylobiose [extracellular space] → ADP [cytosol] + H+ [cytosol] + Phosphate [cytosol] + Xylobiose [cytosol]

90. D-xylose transport via ABC system
   ATP [cytosol] + H2O [cytosol] + D-Xylose [extracellular space] → ADP [cytosol] + H+ [cytosol] + Phosphate [cytosol] + D-Xylose [cytosol]
   Genes: k141_42_193

91. D-xylose transport in via proton symport
   H+ [extracellular space] + D-Xylose [extracellular space] → H+ [cytosol] + D-Xylose [cytosol]
   Genes: k141_34_19 or k141_44_125

92. Facilitated diffusion
   Folate [extracellular space] → Folate [cytosol]

93. Acetoin transport via ABC system
   R Acetoin [extracellular space] + ATP [cytosol] + H2O [cytosol] → R Acetoin [cytosol] + ADP [cytosol] + H+ [cytosol] + Phosphate [cytosol]
   Genes: k141_42_8 or (k141_35_88 and k141_42_8 and k141_62_23)

94. Acetoin efflux  via ABC system
   R Acetoin [cytosol] + ATP [cytosol] + H2O [cytosol] → R Acetoin [extracellular space] + ADP [cytosol] + H+ [cytosol] + Phosphate [cytosol]
   Genes: k141_35_88 and k141_42_8 and k141_62_23

95. Cobalt (Co+2) transport via diffusion (extracellular to cytoplasm)
   Co2+ [cytosol] ⇌ Co2+ [extracellular space]
   Genes: k141_42_33 or k141_42_445

96. Cobalt transport via ABC system
   ATP [cytosol] + Co2+ [extracellular space] + H2O [cytosol] → ADP [cytosol] + Co2+ [cytosol] + H+ [cytosol] + Phosphate [cytosol]
   Genes: k141_17_46

97. Copper transport via ABC system, EC 3.6.3.4
   ATP [cytosol] + Copper [extracellular space] + H2O [cytosol] → ADP [cytosol] + Copper [cytosol] + H+ [cytosol] + Phosphate [cytosol]
   Genes: k141_44_118

98. Copper export via ATPase, EC 3.6.3.4
   ATP [cytosol] + Copper [cytosol] + H2O [cytosol] → ADP [cytosol] + Copper [extracellular space] + H+ [cytosol] + Phosphate [cytosol]
   Genes: k141_35_93 or k141_44_118 or (k141_35_93 and k141_44_118)

99. Manganese transport via ABC system, EC 3.6.3.35
   ATP [cytosol] + H2O [cytosol] + Manganese [extracellular space] → ADP [cytosol] + H+ [cytosol] + Manganese [cytosol] + Phosphate [cytosol]
   Genes: k141_17_203 or k141_17_237 or (k141_17_143 and k141_32_79) or (k141_17_143 and k141_17_202 and k141_32_79)

100. Mn2t
   2 H+ [extracellular space] + Manganese [cytosol] → 2 H+ [cytosol] + Manganese [extracellular space]
   Genes: k141_11_17

101. Manganese transport in via proton symport
   H+ [extracellular space] + Manganese [extracellular space] → H+ [cytosol] + Manganese [cytosol]
   Genes: k141_11_17

102. Molybdate transport via ABC system, EC 3.6.3.29
   ATP [cytosol] + H2O [cytosol] + Molybdate [extracellular space] → ADP [cytosol] + H+ [cytosol] + Molybdate [cytosol] + Phosphate [cytosol]
   Genes: k141_11_10 or k141_44_192 or k141_44_413

103. T06232b, EC 3.6.3.29
   ATP [cytosol] + H2O [cytosol] + Molybdate [cytosol] → ADP [cytosol] + H+ [cytosol] + Molybdate [extracellular space] + Phosphate [cytosol]
   Genes: k141_11_10

104. Nickel transport via ABC system, EC 3.6.3.24
   ATP [cytosol] + H2O [cytosol] + Nickel [extracellular space] → ADP [cytosol] + H+ [cytosol] + Nickel [cytosol] + Phosphate [cytosol]
   Genes: k141_62_25

105. Nickel transport in/out via permease(noH+)
   Nickel [cytosol] ⇌ Nickel [extracellular space]
   Genes: k141_42_33

106. Zinc transport out via antiport
   H+ [extracellular space] + Potassium [extracellular space] + Zinc [cytosol] → H+ [cytosol] + Potassium [cytosol] + Zinc [extracellular space]
   Genes: k141_35_34

107. Zinc transport via ABC system, EC 3.6.3.5
   ATP [cytosol] + H2O [cytosol] + Zinc [extracellular space] → ADP [cytosol] + H+ [cytosol] + Phosphate [cytosol] + Zinc [cytosol]
   Genes: k141_17_143 or k141_17_203 or (k141_17_143 and k141_17_203) or (k141_17_143 and k141_17_202 and k141_32_79)